Taurine and hypotaurine metabolism in Cereibacter sphaeroides
Subsystem of Rhodobacter_sphaeroides_metabolic_model_iRsp1095 (DanniD3/REI601M_lokaverkefni), a genome-scale metabolic model of Cereibacter sphaeroides. It holds 3 reactions and 3 genes.

1. FAD dependent oxidoreductase
   Taurine + 2-Oxoglutarate + Oxygen -> Sulfite + Aminoacetaldehyde + Succinate + CO2 + H  (cytosol)
   Genes: RSP_4012

2. aminotransferase
   Taurine + Pyruvate <-> Sulfoacetaldehyde + L-Alanine  (cytosol)
   Genes: RSP_0943

3. sulfoacetaldehyde acetyltransferase
   Sulfoacetaldehyde + Orthophosphate -> Acetylphosphate + Sulfite + H  (cytosol)
   Genes: RSP_4011

Genes: RSP_4011, RSP_4012, RSP_0943